One subsystem of GCA_030296915.1 (dienerlab/2026_strain_course), a genome-scale metabolic model of an organism or community that the file does not name: 18 reactions and 2 genes.

1. Tryptamine:oxygen oxidoreductase(deaminating)(flavin-containing), EC 1.4.3.4
   H2O + O2 + Tryptamine -> H2O2 + NH3 + Indoleacetaldehyde  (cytosol)
   Genes: AP028031_1_535 or AP028031_1_545

2. Tyramine:oxygen oxidoreductase(deaminating)(flavin-containing), EC 1.4.3.4
   H2O + O2 + Tyramine -> H2O2 + NH3 + 4-Hydroxyphenylacetaldehyde  (cytosol)
   Genes: AP028031_1_535 or AP028031_1_545

3. Aminoacetone:oxygen oxidoreductase(deaminating)(flavin-containing), EC 1.4.3.4
   H2O + O2 + Aminoacetone -> H2O2 + NH3 + 2-Oxopropanal  (cytosol)
   Genes: AP028031_1_535 or AP028031_1_545

4. 4-[(1R)-2-Amino-1-hydroxyethyl]-1,2-benzenediol:oxygen oxidoreductase(deaminating)(flavin-containing), EC 1.4.3.4
   H2O + O2 + Arterenol -> H2O2 + NH3 + 3,4-Dihydroxymandelaldehyde  (cytosol)
   Genes: AP028031_1_535 or AP028031_1_545

5. Phenethylamine:oxygen oxidoreductase (deaminating), EC 1.4.3.4
   H2O + O2 + Phenethylamine -> H2O2 + NH3 + alpha-Tolualdehyde  (cytosol)
   Genes: AP028031_1_535 or AP028031_1_545

6. 5-Hydroxytryptamine:oxygen oxidoreductase(deaminating)(flavin-containing), EC 1.4.3.4
   H2O + O2 + Serotonin -> H2O2 + NH3 + 5-Hydroxyindoleacetaldehyde  (cytosol)
   Genes: AP028031_1_535 or AP028031_1_545

7. 4-[(1R)-1-Hydroxy-2-(methylamino)ethyl]-1,2-benzenediol:oxygen oxidoreductase(deaminating)(flavin-containing), EC 1.4.3.4
   H2O + O2 + L-Adrenaline -> H2O2 + Methanamine + 3,4-Dihydroxymandelaldehyde  (cytosol)
   Genes: AP028031_1_535 or AP028031_1_545

8. N-Acetylputrescine:oxygen oxidoreductase(deaminating)(flavin-containing), EC 1.4.3.4
   H2O + O2 + N-Acetylputrescine -> H2O2 + NH3 + N4-Acetylaminobutanal  (cytosol)
   Genes: AP028031_1_535 or AP028031_1_545

9. 4-(2-Aminoethyl)-1,2-benzenediol:oxygen oxidoreductase(deaminating)(flavin-containing), EC 1.4.3.4
   H2O + O2 + Dopamine -> H2O2 + NH3 + Protocatechuatealdehyde  (cytosol)
   Genes: AP028031_1_535 or AP028031_1_545

10. N-Methylhistamine:oxygen oxidoreductase (deaminating) (copper-containing), EC 1.4.3.4
   H2O + O2 + 3-Methylhistamine -> H2O2 + NH3 + Methylimidazoleacetaldehyde  (cytosol)
   Genes: AP028031_1_535 or AP028031_1_545

11. 3-Methoxytyramine:oxygen oxidoreductase (deaminating) (copper-containing), EC 1.4.3.4
   H2O + O2 + 3-Methoxytyramine -> H2O2 + NH3 + 3-Methoxy-4-hydroxyphenylacetaldehyde  (cytosol)
   Genes: AP028031_1_535 or AP028031_1_545

12. L-Normetanephrine:oxygen oxidoreductase (deaminating) (copper-containing), EC 1.4.3.4
   H2O + O2 + L-Normetanephrine -> H2O2 + NH3 + 3-Methoxy-4-hydroxyphenylglycolaldehyde  (cytosol)
   Genes: AP028031_1_535 or AP028031_1_545

13. L-Metanephrine:oxygen oxidoreductase (deaminating) (flavin-containing), EC 1.4.3.4
   H2O + O2 + L-Metanephrine -> H2O2 + Methanamine + 3-Methoxy-4-hydroxyphenylglycolaldehyde  (cytosol)
   Genes: AP028031_1_535 or AP028031_1_545

14. 3-Hydroxykynurenamine:oxygen oxidoreductase(deaminating)(flavin-containing), EC 1.4.3.4
   O2 + 3-Hydroxykynurenamine -> H2O2 + NH3 + Quinoline-4,8-diol  (cytosol)
   Genes: AP028031_1_535 or AP028031_1_545

15. 5-Hydroxykynurenamine:oxygen oxidoreductase(deaminating)(flavin-containing), EC 1.4.3.4
   O2 + 5-Hydroxykynurenamine -> H2O2 + NH3 + Quinoline-4,6-diol  (cytosol)
   Genes: AP028031_1_535 or AP028031_1_545

16. didemethylcitalopram:oxygen oxidoreductase(deaminating)(flavin-containing), EC 1.4.3.4
   H2O + O2 + Didemethylcitalopram -> H2O2 + NH3 + Citalopram aldehyde  (cytosol)
   Genes: AP028031_1_535 or AP028031_1_545

17. Citalopram:oxygen oxidoreductase(deaminating)(flavin-containing), EC 1.4.3.4
   H2O + O2 + Citalopram -> H2O2 + Citalopram aldehyde + (CH3)2NH  (cytosol)
   Genes: AP028031_1_535 or AP028031_1_545

18. Demethylcitalopram:oxygen oxidoreductase(deaminating)(flavin-containing), EC 1.4.3.4
   H2O + O2 + Demethylcitalopram -> H2O2 + Methanamine + Citalopram aldehyde  (cytosol)
   Genes: AP028031_1_535 or AP028031_1_545

Genes: AP028031_1_535, AP028031_1_545

Subsystem: L-tryptophan degradation VI (via tryptamine)